One subsystem of 1280940.3 (emmamglass/PATHGENN), a genome-scale metabolic model of Mycoplasmoides pneumoniae M2592: 4 reactions and 3 genes.
The model file names no subsystems; reactions are grouped by the subsystem or pathway that their identifiers have in BiGG, VMH, KEGG or MetaCyc, so a group may be only a fragment of its pathway.
The model names genes by KEGG entries, such as mpn:MPN674. These are probably homologs, not this organism's own genes.

1. 3-Mercaptolactate:NAD+ oxidoreductase, EC 1.1.1.27
   3-Mercaptolactate + NAD <-> Mercaptopyruvate + NADH + H+  (cytosol)
   Genes: mpn:MPN674

2. 2-keto-4-methylthiobutyrate transamination, EC 2.6.1.5, 2.6.1.57
   4-methylthio 2-oxobutyrate + L-Glutamate <-> L-Methionine + 2-Oxoglutarate  (cytosol)
   Genes: mdv:C5Q96_00430

3. Methionine Adenosyltransferase, EC 2.5.1.6
   H2O + ATP + L-Methionine -> S-Adenosyl-L-methionine + Phosphate + PPi + H+  (cytosol)
   Genes: mpn:MPN060

4. L-Cysteine Hydrogen-Sulfide-Lyase (Deaminating; Pyruvate-Forming), EC 4.1.99.1, 4.4.1.1, 4.4.1.28
   H2O + L-Cysteine -> H2S + NH3 + Pyruvate + H+  (cytosol)

Subsystem: Cysteine and methionine metabolism